AGORA2 Escherichia coli DEC6B: Nucleotide salvage pathway
Organism: Escherichia coli DEC6B
4 reactions and 6 genes.

1. Adenine Phosphoribosyltransferase, EC 2.4.2.7, 2.4.2.8
   Adenine + 5-Phospho-alpha-D-ribose 1-diphosphate -> AMP + Diphosphate  (cytosol)
   Genes: WP_000127356.1 or ECDEC6B_RS20710

2. Guanine Phosphoribosyltransferase, EC 2.4.2.22, 2.4.2.7, 2.4.2.8
   Guanine + 5-Phospho-alpha-D-ribose 1-diphosphate -> GMP + Diphosphate  (cytosol)
   Genes: ECDEC6B_RS22555 or ECDEC6B_RS21785

3. Hypoxanthine Phosphoribosyltransferase (Hypoxanthine), EC 2.4.2.8
   Hypoxanthine + 5-Phospho-alpha-D-ribose 1-diphosphate -> IMP + Diphosphate  (cytosol)
   Genes: ECDEC6B_RS22555

4. uracil phosphoribosyltransferase, EC 2.4.2.9
   5-Phospho-alpha-D-ribose 1-diphosphate + uracil -> Diphosphate + UMP  (cytosol)
   Genes: (ECDEC6B_RS09320 or WP_001295473.1) and unknown gene